Metabolic pathways - Sphingomonas panacis (part 4 of 9)
KEGG pathway span01100
Organism: Sphingomonas panacis (Prokaryotes > Bacteria > Alphaproteobacteria > Sphingomonas)
Projected from a reference pathway through KEGG orthologs, so not all of it need apply to this organism.

[Cysteine biosynthesis, serine => cysteine (module M00021, complete in this genome)]
1) L-Serine <=> O-Acetyl-L-serine. L-Serine + Acetyl-CoA <=> O-Acetyl-L-serine + CoA (R00586, EC 2.3.1.30). Catalysed by serine O-acetyltransferase: AWL63_16480, AWL63_17375, AWL63_21070.
2) O-Acetyl-L-serine + Hydrogen sulfide <=> L-Cysteine. O-Acetyl-L-serine + Hydrogen sulfide <=> L-Cysteine + Acetate (R00897, EC 2.5.1.47). Catalysed by cysteine synthase: AWL63_11800, AWL63_13940, AWL63_15050.

[Glutathione biosynthesis, glutamate => glutathione (module M00118, complete in this genome)]
1) L-Glutamate <=> gamma-L-Glutamyl-L-cysteine. ATP + L-Glutamate + L-Cysteine <=> ADP + Orthophosphate + gamma-L-Glutamyl-L-cysteine (R00894, EC 6.3.2.2). Catalysed by glutamate---cysteine ligase: AWL63_09350.
2) gamma-L-Glutamyl-L-cysteine <=> Glutathione. ATP + gamma-L-Glutamyl-L-cysteine + Glycine <=> ADP + Orthophosphate + Glutathione (R00497, EC 6.3.2.3). Catalysed by glutathione synthase: AWL63_08940.

[Phosphate acetyltransferase-acetate kinase pathway, acetyl-CoA => acetate (module M00579, complete in this genome)]
1) Acetyl-CoA <=> Acetyl phosphate. Acetyl-CoA + Orthophosphate <=> CoA + Acetyl phosphate (R00230, EC 2.3.1.8). Catalysed by phosphate acetyltransferase: AWL63_23005.
2) Acetyl phosphate <=> Acetate. ATP + Acetate <=> ADP + Acetyl phosphate (R00315, EC 2.7.2.1). Catalysed by acetate kinase: AWL63_10985, AWL63_23010.

[CAM (Crassulacean acid metabolism), light (module M00169, complete in this genome)]
1) (S)-Malate <=> Pyruvate + CO2. (S)-Malate + NADP+ <=> Pyruvate + CO2 + NADPH + H+ (R00216, EC 1.1.1.40). Catalysed by malate dehydrogenase (oxaloacetate-decarboxylating)(NADP+): AWL63_05255.
2) Pyruvate <=> Phosphoenolpyruvate. ATP + Pyruvate + Orthophosphate <=> AMP + Phosphoenolpyruvate + Diphosphate (R00206, EC 2.7.9.1). Catalysed by pyruvate, orthophosphate dikinase: AWL63_14220.

[Glycogen degradation, glycogen => glucose-6P (module M00855, complete in this genome)]
1) Starch <=> D-Glucose 1-phosphate. Starch + Orthophosphate <=> Amylose + D-Glucose 1-phosphate (R02111, EC 2.4.1.1). Catalysed by glycogen phosphorylase: AWL63_08105; 4-alpha-glucanotransferase: AWL63_12915; glycogen debranching enzyme: AWL63_08130.
2) D-Glucose 1-phosphate <=> D-Glucose 6-phosphate (R08639, EC 5.4.2.2). Catalysed by phosphoglucomutase: AWL63_08125.

[Proline degradation, proline => glutamate (module M00970, complete in this genome)]
1) L-Proline <=> (S)-1-Pyrroline-5-carboxylate. L-Proline + Quinone <=> (S)-1-Pyrroline-5-carboxylate + Hydroquinone (R01253, EC 1.5.5.2). Catalysed by RHH-type transcriptional regulator, proline utilization regulon repressor / proline dehydrogenase / delta 1-pyrroline-5-carboxylate dehydrogenase: putA (AWL63_00740).
2) (S)-1-Pyrroline-5-carboxylate <=> L-Glutamate 5-semialdehyde. L-Glutamate 5-semialdehyde <=> (S)-1-Pyrroline-5-carboxylate + H2O (R03314). Non-enzymatic.
3) L-Glutamate 5-semialdehyde <=> L-Glutamate. L-Glutamate 5-semialdehyde + NADP+ + H2O <=> L-Glutamate + NADPH + H+ (R13148, EC 1.2.1.88). Catalysed by RHH-type transcriptional regulator, proline utilization regulon repressor / proline dehydrogenase / delta 1-pyrroline-5-carboxylate dehydrogenase: putA.

[GDP-L-Fuc biosynthesis, GDP-Man => GDP-L-Fuc (module M01016, complete in this genome)]
1) GDP-mannose <=> GDP-4-dehydro-6-deoxy-D-mannose. GDP-mannose <=> GDP-4-dehydro-6-deoxy-D-mannose + H2O (R00888, EC 4.2.1.47). Catalysed by GDPmannose 4,6-dehydratase: AWL63_10025.
2) GDP-4-dehydro-6-deoxy-D-mannose <=> GDP-L-fucose. GDP-L-fucose + NADP+ <=> GDP-4-dehydro-6-deoxy-D-mannose + NADPH + H+ (R05692, EC 1.1.1.271). Catalysed by GDP-L-fucose synthase: AWL63_10030.

[UDP-GlcA/GalA biosynthesis, UDP-Glc => UDP-GlcA => UDP-GalA (module M00999, complete in this genome)]
1) UDP-glucose <=> UDP-glucuronate. UDP-glucose + H2O + 2 NAD+ <=> UDP-glucuronate + 2 NADH + 2 H+ (R00286, EC 1.1.1.22). Catalysed by UDPglucose 6-dehydrogenase: AWL63_09790, AWL63_10015.
2) UDP-glucuronate <=> UDP-D-galacturonate (R01385, EC 5.1.3.6). Catalysed by UDP-glucuronate 4-epimerase: AWL63_09795, AWL63_10040.

[UDP-ManNAcA biosynthesis, UDP-GlcNAc => UDP-ManNAcA (module M01014, complete in this genome)]
1) UDP-N-acetyl-alpha-D-glucosamine <=> UDP-N-acetyl-D-mannosamine (R00420, EC 5.1.3.14). Catalysed by UDP-N-acetylglucosamine 2-epimerase (non-hydrolysing): AWL63_11435.
2) UDP-N-acetyl-D-mannosamine <=> UDP-N-acetyl-D-mannosaminouronate. UDP-N-acetyl-D-mannosamine + 2 NAD+ + H2O <=> UDP-N-acetyl-D-mannosaminouronate + 2 NADH + 2 H+ (R03317, EC 1.1.1.336). Catalysed by UDP-N-acetyl-D-mannosaminuronic acid dehydrogenase: AWL63_11430.

[UDP-Galf biosynthesis, UDP-Glc => UDP-Galf (module M01004, complete in this genome)]
1) UDP-glucose <=> UDP-alpha-D-galactose (R00291, EC 5.1.3.2). Catalysed by UDP-glucose 4-epimerase: AWL63_09375.
2) UDP-alpha-D-galactose <=> UDP-alpha-D-galactofuranose (R00505, EC 5.4.99.9). Catalysed by UDP-galactopyranose mutase: AWL63_22760.

[Reductive pentose phosphate cycle (Calvin cycle) (module M00165, partly present)]
1) CO2 + D-Ribulose 1,5-bisphosphate <=> 3-Phospho-D-glycerate. Reaction R00024. No gene is listed for this step.
2) 3-Phospho-D-glycerate <=> 3-Phospho-D-glyceroyl phosphate. Reaction R01512 (pgk), as in step 4 of module M00003.
3) 3-Phospho-D-glyceroyl phosphate <=> D-Glyceraldehyde 3-phosphate. Reaction R01061 (gapA), as in step 5 of module M00003.
4) D-Glyceraldehyde 3-phosphate <=> Glycerone phosphate. Reaction R01015 (AWL63_21115), as in step 6 of module M00003.
5) D-Glyceraldehyde 3-phosphate + Glycerone phosphate <=> D-Fructose 1,6-bisphosphate. Reaction R01068 (AWL63_21775), as in step 7 of module M00003.
6) D-Fructose 1,6-bisphosphate <=> D-Fructose 6-phosphate. Reaction R00762 (glpX), as in step 8 of module M00003.
7) D-Fructose 6-phosphate + D-Glyceraldehyde 3-phosphate <=> D-Erythrose 4-phosphate + D-Xylulose 5-phosphate. Reaction R01067 (AWL63_00220, AWL63_00225, AWL63_02490), as in step 8 of module M00004.
8) D-Erythrose 4-phosphate + Glycerone phosphate <=> Sedoheptulose 1,7-bisphosphate. Sedoheptulose 1,7-bisphosphate <=> Glycerone phosphate + D-Erythrose 4-phosphate (R01829, EC 4.1.2.13). Catalysed by fructose-bisphosphate aldolase, class I: AWL63_21775.
9) From the product of step 7: D-Erythrose 4-phosphate + D-Fructose 6-phosphate <=> Sedoheptulose 7-phosphate + D-Glyceraldehyde 3-phosphate. Reaction R08575 (AWL63_02485), as in step 7 of module M00004.
10) From the product of step 8: Sedoheptulose 1,7-bisphosphate <=> Sedoheptulose 7-phosphate. Sedoheptulose 1,7-bisphosphate + H2O <=> Sedoheptulose 7-phosphate + Orthophosphate (R01845, EC 3.1.3.11, 3.1.3.37). Catalysed by fructose-1,6-bisphosphatase II / sedoheptulose-1,7-bisphosphatase: glpX.
11) Sedoheptulose 7-phosphate + D-Glyceraldehyde 3-phosphate <=> D-Ribose 5-phosphate + D-Xylulose 5-phosphate. Reaction R01641 (AWL63_00220, AWL63_00225, AWL63_02490), as in step 6 of module M00004.
12) D-Ribose 5-phosphate <=> D-Ribulose 5-phosphate. Reaction R01056 (AWL63_02495, AWL63_01310), as in step 5 of module M00004.
13) From the product of step 11: D-Xylulose 5-phosphate <=> D-Ribulose 5-phosphate. Reaction R01529 (AWL63_05820), as in step 4 of module M00004.
14) D-Ribulose 5-phosphate <=> D-Ribulose 1,5-bisphosphate. Reaction R01523. No gene is listed for this step.

[Cobalamin biosynthesis, anaerobic, uroporphyrinogen III => sirohydrochlorin => cobyrinate a,c-diamide (module M00924, partly present)]
1) Uroporphyrinogen III <=> Precorrin 2. Reaction R03194 (AWL63_02690, AWL63_07460, AWL63_14895, AWL63_20780), as in step 1 of module M00925.
2) Precorrin 2 <=> Sirohydrochlorin. Precorrin 2 + NAD+ <=> Sirohydrochlorin + NADH + H+ (R03947, EC 1.3.1.76). Catalysed by uroporphyrin-III C-methyltransferase / precorrin-2 dehydrogenase / sirohydrochlorin ferrochelatase: AWL63_02690.
3) Sirohydrochlorin <=> Cobalt-sirohydrochlorin. Reaction R05807. No gene is listed for this step.
4) Cobalt-sirohydrochlorin <=> Cobalt-factor III. Cobalt-sirohydrochlorin + S-Adenosyl-L-methionine <=> Cobalt-factor III + S-Adenosyl-L-homocysteine (R05808, EC 2.1.1.151). Catalysed by precorrin-2/cobalt-factor-2 C20-methyltransferase: AWL63_14930.
5) Cobalt-factor III <=> Cobalt-precorrin 4. S-Adenosyl-L-methionine + Cobalt-factor III + Reduced acceptor <=> S-Adenosyl-L-homocysteine + Cobalt-precorrin 4 + Acceptor (R11580, EC 2.1.1.272). Catalysed by precorrin-3B C17-methyltransferase / cobalt-factor III methyltransferase: AWL63_14925.
6) Cobalt-precorrin 4 <=> Cobalt-precorrin 5A. Cobalt-precorrin 4 + S-Adenosyl-L-methionine <=> Cobalt-precorrin 5A + S-Adenosyl-L-homocysteine (R05810, EC 2.1.1.271). Catalysed by precorrin-4/cobalt-precorrin-4 C11-methyltransferase: AWL63_14905.
7) Cobalt-precorrin 5A <=> Cobalt-precorrin 5B. Cobalt-precorrin 5A + H2O <=> Cobalt-precorrin 5B + Acetaldehyde (R07772, EC 3.7.1.12). Catalysed by cobalt-precorrin 5A hydrolase: AWL63_14910.
8) Cobalt-precorrin 5B <=> Cobalt-precorrin 6. Reaction R07773. No gene is listed for this step.
9) Cobalt-precorrin 6 <=> Cobalt-dihydro-precorrin 6. Cobalt-precorrin 6 + NADH + H+ <=> Cobalt-dihydro-precorrin 6 + NAD+ (R05812, EC 1.3.1.106). Catalysed by precorrin-6A/cobalt-precorrin-6A reductase: AWL63_14920.
10) Cobalt-dihydro-precorrin 6 <=> Cobalt-precorrin 7. Cobalt-dihydro-precorrin 6 + S-Adenosyl-L-methionine <=> Cobalt-precorrin 7 + S-Adenosyl-L-homocysteine + CO2 (R07774, EC 2.1.1.196). Catalysed by precorrin-6B C5,15-methyltransferase / cobalt-precorrin-6B C5,C15-methyltransferase: AWL63_14915.
11) Cobalt-precorrin 7 <=> Cobalt-precorrin 8. Cobalt-precorrin 7 + S-Adenosyl-L-methionine <=> Cobalt-precorrin 8 + S-Adenosyl-L-homocysteine (R07775, EC 2.1.1.289). Catalysed by precorrin-6B C5,15-methyltransferase / cobalt-precorrin-6B C5,C15-methyltransferase: AWL63_14915.
12) Cobalt-precorrin 8 <=> Cobyrinate (R05814, EC 5.4.99.60). Catalysed by precorrin-8X/cobalt-precorrin-8 methylmutase: cobH.
13) Cobyrinate <=> Cob(II)yrinate a,c diamide. Cobyrinate + 2 L-Glutamine + 2 ATP + 2 H2O <=> Cob(II)yrinate a,c diamide + 2 L-Glutamate + 2 ADP + 2 Orthophosphate (R05815, EC 6.3.5.11). Catalysed by cobyrinic acid a,c-diamide synthase: AWL63_14900.

[Methionine biosynthesis, aspartate => homoserine => methionine (module M00017, partly present)]
1) L-Aspartate <=> 4-Phospho-L-aspartate. Reaction R00480 (AWL63_01090), as in step 1 of module M00016.
2) 4-Phospho-L-aspartate <=> L-Aspartate 4-semialdehyde. Reaction R02291 (AWL63_09580, AWL63_17470), as in step 2 of module M00016.
3) L-Aspartate 4-semialdehyde <=> L-Homoserine. Reaction R01773 (AWL63_09585), as in step 3 of module M00018. Alternatively: Reaction R01775 (AWL63_09585), as in step 3 of module M00018.
4) L-Homoserine <=> O-Succinyl-L-homoserine. Succinyl-CoA + L-Homoserine <=> CoA + O-Succinyl-L-homoserine (R01777, EC 2.3.1.46). Catalysed by homoserine O-succinyltransferase/O-acetyltransferase: AWL63_17145.
5) O-Succinyl-L-homoserine <=> L-Cystathionine. Reaction R03260. No gene is listed for this step.
6) From the product of step 3: L-Homoserine <=> O-Phospho-L-homoserine. Reaction R01771 (AWL63_21610), as in step 4 of module M00018.
7) O-Phospho-L-homoserine <=> L-Cystathionine. Reaction R13363. No gene is listed for this step.
8) L-Cystathionine <=> L-Homocysteine. L-Cystathionine + H2O <=> L-Homocysteine + Ammonia + Pyruvate (R01286, EC 4.4.1.13). Catalysed by cysteine-S-conjugate beta-lyase: AWL63_09265.
9) L-Homocysteine <=> L-Methionine. 5-Methyltetrahydrofolate + L-Homocysteine <=> Tetrahydrofolate + L-Methionine (R00946, EC 2.1.1.13). Catalysed by 5-methyltetrahydrofolate--homocysteine methyltransferase: AWL63_05370, AWL63_05375. Alternatively: 5-Methyltetrahydropteroyltri-L-glutamate + L-Homocysteine <=> Tetrahydropteroyltri-L-glutamate + L-Methionine (R04405, EC 2.1.1.14). Catalysed by 5-methyltetrahydropteroyltriglutamate--homocysteine methyltransferase: AWL63_01580, AWL63_14435, AWL63_20160.

[Heme biosynthesis, plants and bacteria, glutamate => heme (module M00121, partly present)]
1) L-Glutamate <=> L-Glutamyl-tRNA(Glu). tRNA(Glu) + L-Glutamate + ATP <=> L-Glutamyl-tRNA(Glu) + Diphosphate + AMP (R05578, EC 6.1.1.17). Catalysed by glutamyl-tRNA synthetase: AWL63_05650, AWL63_21195.
2) L-Glutamyl-tRNA(Glu) <=> (S)-4-Amino-5-oxopentanoate. Reaction R04109. No gene is listed for this step.
3) (S)-4-Amino-5-oxopentanoate <=> 5-Aminolevulinate. Reaction R02272. No gene is listed for this step.
4) 5-Aminolevulinate <=> Porphobilinogen. 2 5-Aminolevulinate <=> Porphobilinogen + 2 H2O (R00036, EC 4.2.1.24). Catalysed by porphobilinogen synthase: AWL63_20715.
5) Porphobilinogen <=> Hydroxymethylbilane. 4 Porphobilinogen + H2O <=> Hydroxymethylbilane + 4 Ammonia (R00084, EC 2.5.1.61). Catalysed by hydroxymethylbilane synthase: AWL63_05840.
6) Hydroxymethylbilane <=> Uroporphyrinogen III. Hydroxymethylbilane <=> Uroporphyrinogen III + H2O (R03165, EC 4.2.1.75). Catalysed by uroporphyrinogen-III synthase: AWL63_05845.
7) Uroporphyrinogen III <=> Coproporphyrinogen III. Uroporphyrinogen III <=> Coproporphyrinogen III + 4 CO2 (R03197, EC 4.1.1.37). Catalysed by uroporphyrinogen decarboxylase: AWL63_04990.
8) Coproporphyrinogen III <=> Protoporphyrinogen IX. Coproporphyrinogen III + Oxygen <=> Protoporphyrinogen IX + 2 CO2 + 2 H2O (R03220, EC 1.3.3.3). Catalysed by coproporphyrinogen III oxidase: AWL63_11995. Alternatively: Coproporphyrinogen III + 2 S-Adenosyl-L-methionine <=> Protoporphyrinogen IX + 2 CO2 + 2 L-Methionine + 2 5'-Deoxyadenosine (R06895, EC 1.3.98.3). Catalysed by oxygen-independent coproporphyrinogen III oxidase: AWL63_17750.
9) Protoporphyrinogen IX <=> Protoporphyrin. Protoporphyrinogen IX + 3 Acceptor <=> Protoporphyrin + 3 Reduced acceptor (R12605, EC 1.3.99.-). Catalysed by protoporphyrinogen IX oxidase: AWL63_04985.
10) Protoporphyrin <=> Heme. Protoporphyrin + Fe2+ <=> Heme + 2 H+ (R00310, EC 4.98.1.1). Catalysed by protoporphyrin/coproporphyrin ferrochelatase: hemH (AWL63_05515).

[Riboflavin biosynthesis, plants and bacteria, GTP => riboflavin/FMN/FAD (module M00125, partly present)]
1) GTP <=> 2,5-Diamino-6-(5-phospho-D-ribosylamino)pyrimidin-4(3H)-one. GTP + 4 H2O <=> Formate + 2,5-Diamino-6-(5-phospho-D-ribosylamino)pyrimidin-4(3H)-one + 2 Orthophosphate (R00425, EC 3.5.4.25). Catalysed by GTP cyclohydrolase II: AWL63_06370, AWL63_18845; 3,4-dihydroxy 2-butanone 4-phosphate synthase / GTP cyclohydrolase II: AWL63_05625.
2) 2,5-Diamino-6-(5-phospho-D-ribosylamino)pyrimidin-4(3H)-one <=> 5-Amino-6-(5'-phosphoribosylamino)uracil. 2,5-Diamino-6-(5-phospho-D-ribosylamino)pyrimidin-4(3H)-one + H2O <=> 5-Amino-6-(5'-phosphoribosylamino)uracil + Ammonia (R03459, EC 3.5.4.26). Catalysed by diaminohydroxyphosphoribosylaminopyrimidine deaminase / 5-amino-6-(5-phosphoribosylamino)uracil reductase: AWL63_05635.
3) 5-Amino-6-(5'-phosphoribosylamino)uracil <=> 5-Amino-6-(5'-phospho-D-ribitylamino)uracil. 5-Amino-6-(5'-phospho-D-ribitylamino)uracil + NADP+ <=> 5-Amino-6-(5'-phosphoribosylamino)uracil + NADPH + H+ (R03458, EC 1.1.1.193). Catalysed by diaminohydroxyphosphoribosylaminopyrimidine deaminase / 5-amino-6-(5-phosphoribosylamino)uracil reductase: AWL63_05635.
4) 5-Amino-6-(5'-phospho-D-ribitylamino)uracil <=> 5-Amino-6-(1-D-ribitylamino)uracil. Reaction R07280. No gene is listed for this step.
5) New starting compound: D-Ribulose 5-phosphate <=> L-3,4-Dihydroxybutan-2-one 4-phosphate. D-Ribulose 5-phosphate <=> L-3,4-Dihydroxybutan-2-one 4-phosphate + Formate (R07281, EC 4.1.99.12). Catalysed by 3,4-dihydroxy 2-butanone 4-phosphate synthase / GTP cyclohydrolase II: AWL63_05625.
6) 5-Amino-6-(1-D-ribitylamino)uracil + L-3,4-Dihydroxybutan-2-one 4-phosphate <=> 6,7-Dimethyl-8-(D-ribityl)lumazine. 5-Amino-6-(1-D-ribitylamino)uracil + L-3,4-Dihydroxybutan-2-one 4-phosphate <=> 6,7-Dimethyl-8-(D-ribityl)lumazine + 2 H2O + Orthophosphate (R04457, EC 2.5.1.78). Catalysed by 6,7-dimethyl-8-ribityllumazine synthase: AWL63_05620.
7) 6,7-Dimethyl-8-(D-ribityl)lumazine <=> Riboflavin. 2 6,7-Dimethyl-8-(D-ribityl)lumazine <=> Riboflavin + 5-Amino-6-(1-D-ribitylamino)uracil (R00066, EC 2.5.1.9). Catalysed by riboflavin synthase: AWL63_05630, AWL63_18860.
8) Riboflavin <=> FMN. ATP + Riboflavin <=> ADP + FMN (R00549, EC 2.7.1.26). Catalysed by riboflavin kinase / FMN adenylyltransferase: AWL63_11190.
9) FMN <=> FAD. ATP + FMN <=> Diphosphate + FAD (R00161, EC 2.7.7.2). Catalysed by riboflavin kinase / FMN adenylyltransferase: AWL63_11190.

[Methionine salvage pathway (module M00034, partly present)]
1) L-Methionine <=> S-Adenosyl-L-methionine. Orthophosphate + Diphosphate + S-Adenosyl-L-methionine <=> ATP + L-Methionine + H2O (R00177, EC 2.5.1.6). Catalysed by S-adenosylmethionine synthetase: AWL63_01515, AWL63_01550.
2) S-Adenosyl-L-methionine <=> S-Adenosylmethioninamine. Reaction R00178. No gene is listed for this step.
3) S-Adenosylmethioninamine <=> 5'-Methylthioadenosine. Reaction R01920. No gene is listed for this step.
4) 5'-Methylthioadenosine <=> 5-Methylthio-D-ribose. 5'-Methylthioadenosine + H2O <=> Adenine + 5-Methylthio-D-ribose (R01401, EC 3.2.2.9). Catalysed by adenosylhomocysteine nucleosidase: AWL63_07745, AWL63_21325.
5) 5-Methylthio-D-ribose <=> S-Methyl-5-thio-D-ribose 1-phosphate. Reaction R04143. No gene is listed for this step.
  Alternative to steps 4-5: 5'-Methylthioadenosine <=> S-Methyl-5-thio-D-ribose 1-phosphate. 5'-Methylthioadenosine + Orthophosphate <=> Adenine + S-Methyl-5-thio-D-ribose 1-phosphate (R01402, EC 2.4.2.28). Catalysed by 5'-methylthioadenosine phosphorylase: AWL63_12600; purine-nucleoside/S-methyl-5'-thioadenosine phosphorylase / adenosine deaminase: AWL63_05540.
6) S-Methyl-5-thio-D-ribose 1-phosphate <=> S-Methyl-5-thio-D-ribulose 1-phosphate (R04420, EC 5.3.1.23). Catalysed by methylthioribose-1-phosphate isomerase: AWL63_09320.
7) S-Methyl-5-thio-D-ribulose 1-phosphate <=> 2,3-Diketo-5-methylthiopentyl-1-phosphate. S-Methyl-5-thio-D-ribulose 1-phosphate <=> 2,3-Diketo-5-methylthiopentyl-1-phosphate + H2O (R07392, EC 4.2.1.109). Catalysed by methylthioribulose-1-phosphate dehydratase: AWL63_09335.
8) 2,3-Diketo-5-methylthiopentyl-1-phosphate <=> 2-Hydroxy-3-keto-5-methylthiopentenyl-1-phosphate. Reaction R07393. No gene is listed for this step.
9) 2-Hydroxy-3-keto-5-methylthiopentenyl-1-phosphate <=> 1,2-Dihydroxy-5-(methylthio)pent-1-en-3-one. Reaction R07394. No gene is listed for this step.
  Alternative to steps 8-9: 2,3-Diketo-5-methylthiopentyl-1-phosphate <=> 1,2-Dihydroxy-5-(methylthio)pent-1-en-3-one. 2,3-Diketo-5-methylthiopentyl-1-phosphate + H2O <=> 1,2-Dihydroxy-5-(methylthio)pent-1-en-3-one + Orthophosphate (R07395, EC 3.1.3.77). Catalysed by enolase-phosphatase E1: AWL63_09325.
10) 1,2-Dihydroxy-5-(methylthio)pent-1-en-3-one <=> 4-Methylthio-2-oxobutanoic acid. 1,2-Dihydroxy-5-(methylthio)pent-1-en-3-one + Oxygen <=> 4-Methylthio-2-oxobutanoic acid + Formate (R07364, EC 1.13.11.54). Catalysed by 1,2-dihydroxy-3-keto-5-methylthiopentene dioxygenase: AWL63_09330.
11) 4-Methylthio-2-oxobutanoic acid <=> L-Methionine. 4-Methylthio-2-oxobutanoic acid + L-Glutamate <=> L-Methionine + 2-Oxoglutarate (R07396, EC 2.6.1.57). Catalysed by aromatic-amino-acid transaminase: AWL63_03515.

[Leucine degradation, leucine => acetoacetate + acetyl-CoA (module M00036, partly present)]
1) L-Leucine <=> 4-Methyl-2-oxopentanoate. L-Leucine + 2-Oxoglutarate <=> 4-Methyl-2-oxopentanoate + L-Glutamate (R01090, EC 2.6.1.42). Catalysed by branched-chain amino acid aminotransferase: AWL63_00755.
2) 4-Methyl-2-oxopentanoate + Enzyme N6-(lipoyl)lysine => [Dihydrolipoyllysine-residue (2-methylpropanoyl)transferase] S-(3-methylbutanoyl)dihydrolipoyllysine. 4-Methyl-2-oxopentanoate + Thiamin diphosphate <=> 3-Methyl-1-hydroxybutyl-ThPP + CO2 (R07601, EC 1.2.4.4). Catalysed by 2-oxoisovalerate dehydrogenase E1 component subunit alpha: AWL63_02870; 2-oxoisovalerate dehydrogenase E1 component subunit beta: AWL63_02875. Then: 3-Methyl-1-hydroxybutyl-ThPP + Enzyme N6-(lipoyl)lysine <=> [Dihydrolipoyllysine-residue (2-methylpropanoyl)transferase] S-(3-methylbutanoyl)dihydrolipoyllysine + Thiamin diphosphate (R07602, EC 1.2.4.4). Catalysed by 2-oxoisovalerate dehydrogenase E1 component subunit alpha: AWL63_02870; 2-oxoisovalerate dehydrogenase E1 component subunit beta: AWL63_02875.
3) [Dihydrolipoyllysine-residue (2-methylpropanoyl)transferase] S-(3-methylbutanoyl)dihydrolipoyllysine <=> 3-Methylbutanoyl-CoA + Enzyme N6-(dihydrolipoyl)lysine. 3-Methylbutanoyl-CoA + Enzyme N6-(dihydrolipoyl)lysine <=> CoA + [Dihydrolipoyllysine-residue (2-methylpropanoyl)transferase] S-(3-methylbutanoyl)dihydrolipoyllysine (R04097, EC 2.3.1.168). Catalysed by 2-oxoisovalerate dehydrogenase E2 component (dihydrolipoyl transacylase): AWL63_02880.
4) Enzyme N6-(dihydrolipoyl)lysine <=> Enzyme N6-(lipoyl)lysine. Reaction R07618 (AWL63_01955, AWL63_12505), as in step 6 of module M00009.
5) From the product of step 3: 3-Methylbutanoyl-CoA <=> 3-Methylcrotonyl-CoA. 3-Methylbutanoyl-CoA + FAD <=> 3-Methylcrotonyl-CoA + FADH2 (R04095, EC 1.3.8.4, 1.3.8.7). Catalysed by acyl-CoA dehydrogenase: AWL63_00490, AWL63_00575, AWL63_04185, AWL63_19800, AWL63_19905; isovaleryl-CoA dehydrogenase: AWL63_14735.
6) 3-Methylcrotonyl-CoA <=> 3-Methylglutaconyl-CoA. ATP + 3-Methylcrotonyl-CoA + HCO3- <=> ADP + Orthophosphate + 3-Methylglutaconyl-CoA (R04138, EC 6.4.1.4). Catalysed by 3-methylcrotonyl-CoA carboxylase alpha subunit: AWL63_14745; 3-methylcrotonyl-CoA carboxylase beta subunit: AWL63_14740.
7) 3-Methylglutaconyl-CoA <=> (S)-3-Hydroxy-3-methylglutaryl-CoA. Reaction R02085. No gene is listed for this step.
8) (S)-3-Hydroxy-3-methylglutaryl-CoA <=> Acetoacetate. (S)-3-Hydroxy-3-methylglutaryl-CoA <=> Acetyl-CoA + Acetoacetate (R01360, EC 4.1.3.4). Catalysed by hydroxymethylglutaryl-CoA lyase: AWL63_15735.

[C5 isoprenoid biosynthesis, non-mevalonate pathway (module M00096, partly present)]
1) D-Glyceraldehyde 3-phosphate + Pyruvate <=> 1-Deoxy-D-xylulose 5-phosphate. Pyruvate + D-Glyceraldehyde 3-phosphate <=> 1-Deoxy-D-xylulose 5-phosphate + CO2 (R05636, EC 2.2.1.7). Catalysed by 1-deoxy-D-xylulose-5-phosphate synthase: AWL63_08815.
2) 1-Deoxy-D-xylulose 5-phosphate <=> 2-C-Methyl-D-erythritol 4-phosphate. 2-C-Methyl-D-erythritol 4-phosphate + NADP+ <=> 1-Deoxy-D-xylulose 5-phosphate + NADPH + H+ (R05688, EC 1.1.1.267). Catalysed by 1-deoxy-D-xylulose-5-phosphate reductoisomerase: AWL63_15225.
3) 2-C-Methyl-D-erythritol 4-phosphate <=> 4-(Cytidine 5'-diphospho)-2-C-methyl-D-erythritol. 2-C-Methyl-D-erythritol 4-phosphate + CTP <=> 4-(Cytidine 5'-diphospho)-2-C-methyl-D-erythritol + Diphosphate (R05633, EC 2.7.7.60). Catalysed by 2-C-methyl-D-erythritol 4-phosphate cytidylyltransferase / 2-C-methyl-D-erythritol 2,4-cyclodiphosphate synthase: ispDF (AWL63_14095).
4) 4-(Cytidine 5'-diphospho)-2-C-methyl-D-erythritol <=> 2-Phospho-4-(cytidine 5'-diphospho)-2-C-methyl-D-erythritol. 4-(Cytidine 5'-diphospho)-2-C-methyl-D-erythritol + ATP <=> 2-Phospho-4-(cytidine 5'-diphospho)-2-C-methyl-D-erythritol + ADP (R05634, EC 2.7.1.148). Catalysed by 4-diphosphocytidyl-2-C-methyl-D-erythritol kinase: AWL63_16610.
5) 2-Phospho-4-(cytidine 5'-diphospho)-2-C-methyl-D-erythritol <=> 2-C-Methyl-D-erythritol 2,4-cyclodiphosphate. 2-Phospho-4-(cytidine 5'-diphospho)-2-C-methyl-D-erythritol <=> 2-C-Methyl-D-erythritol 2,4-cyclodiphosphate + CMP (R05637, EC 4.6.1.12). Catalysed by 2-C-methyl-D-erythritol 4-phosphate cytidylyltransferase / 2-C-methyl-D-erythritol 2,4-cyclodiphosphate synthase: ispDF.
6) 2-C-Methyl-D-erythritol 2,4-cyclodiphosphate <=> 1-Hydroxy-2-methyl-2-butenyl 4-diphosphate. 2-C-Methyl-D-erythritol 2,4-cyclodiphosphate + 2 Reduced ferredoxin <=> 1-Hydroxy-2-methyl-2-butenyl 4-diphosphate + H2O + 2 Oxidized ferredoxin (R08689, EC 1.17.7.1). Catalysed by (E)-4-hydroxy-3-methylbut-2-enyl-diphosphate synthase: AWL63_07285. Alternatively: 1-Hydroxy-2-methyl-2-butenyl 4-diphosphate + H2O + Oxidized flavodoxin <=> 2-C-Methyl-D-erythritol 2,4-cyclodiphosphate + Reduced flavodoxin (R10859, EC 1.17.7.3). Catalysed by (E)-4-hydroxy-3-methylbut-2-enyl-diphosphate synthase: AWL63_07285.
7) 1-Hydroxy-2-methyl-2-butenyl 4-diphosphate <=> Isopentenyl diphosphate. 1-Hydroxy-2-methyl-2-butenyl 4-diphosphate + 2 Reduced ferredoxin + 2 H+ <=> Isopentenyl diphosphate + 2 Oxidized ferredoxin + H2O (R05884, EC 1.17.7.4). Catalysed by 4-hydroxy-3-methylbut-2-en-1-yl diphosphate reductase: AWL63_21335, ispH (AWL63_21605).
8) Isopentenyl diphosphate <=> Dimethylallyl diphosphate. Reaction R01123. No gene is listed for this step.

[Pimeloyl-ACP biosynthesis, BioC-BioH pathway, malonyl-ACP => pimeloyl-ACP (module M00572, partly present)]
1) Malonyl-[acyl-carrier protein] <=> Malonyl-[acp] methyl ester. Reaction R09543. No gene is listed for this step.
2) Malonyl-[acp] methyl ester <=> 3-Ketoglutaryl-[acp] methyl ester. Malonyl-[acp] methyl ester + Malonyl-[acyl-carrier protein] <=> 3-Ketoglutaryl-[acp] methyl ester + CO2 + Acyl-carrier protein (R10115, EC 2.3.1.179). Catalysed by 3-oxoacyl-[acyl-carrier-protein] synthase II: AWL63_13745.
3) 3-Ketoglutaryl-[acp] methyl ester <=> 3-Hydroxyglutaryl-[acp] methyl ester. 3-Ketoglutaryl-[acp] methyl ester + NADPH + H+ <=> 3-Hydroxyglutaryl-[acp] methyl ester + NADP+ (R10116, EC 1.1.1.100). Catalysed by 3-oxoacyl-[acyl-carrier protein] reductase: AWL63_02000, AWL63_02060, AWL63_04225, AWL63_04295, AWL63_13735, AWL63_19930.
4) 3-Hydroxyglutaryl-[acp] methyl ester <=> Enoylglutaryl-[acp] methyl ester. 3-Hydroxyglutaryl-[acp] methyl ester <=> Enoylglutaryl-[acp] methyl ester + H2O (R10117, EC 4.2.1.59). Catalysed by 3-hydroxyacyl-[acyl-carrier-protein] dehydratase: AWL63_15205.
5) Enoylglutaryl-[acp] methyl ester <=> Glutaryl-[acp] methyl ester. Enoylglutaryl-[acp] methyl ester + NADPH + H+ <=> Glutaryl-[acp] methyl ester + NADP+ (R10118, EC 1.3.1.10). Catalysed by enoyl-[acyl-carrier protein] reductase I: AWL63_03640, AWL63_23015.
6) Glutaryl-[acp] methyl ester <=> 3-Ketopimeloyl-[acp] methyl ester. Glutaryl-[acp] methyl ester + Malonyl-[acyl-carrier protein] <=> 3-Ketopimeloyl-[acp] methyl ester + CO2 + Acyl-carrier protein (R10119, EC 2.3.1.179). Catalysed by 3-oxoacyl-[acyl-carrier-protein] synthase II: AWL63_13745.
7) 3-Ketopimeloyl-[acp] methyl ester <=> 3-Hydroxypimeloyl-[acp] methyl ester. 3-Ketopimeloyl-[acp] methyl ester + NADPH + H+ <=> 3-Hydroxypimeloyl-[acp] methyl ester + NADP+ (R10120, EC 1.1.1.100). Catalysed by 3-oxoacyl-[acyl-carrier protein] reductase: AWL63_02000, AWL63_02060, AWL63_04225, AWL63_04295, AWL63_13735, AWL63_19930.
8) 3-Hydroxypimeloyl-[acp] methyl ester <=> Enoylpimeloyl-[acp] methyl ester. 3-Hydroxypimeloyl-[acp] methyl ester <=> Enoylpimeloyl-[acp] methyl ester + H2O (R10121, EC 4.2.1.59). Catalysed by 3-hydroxyacyl-[acyl-carrier-protein] dehydratase: AWL63_15205.
9) Enoylpimeloyl-[acp] methyl ester <=> Pimeloyl-[acyl-carrier protein] methyl ester. Enoylpimeloyl-[acp] methyl ester + NADPH + H+ <=> Pimeloyl-[acyl-carrier protein] methyl ester + NADP+ (R10122, EC 1.3.1.10). Catalysed by enoyl-[acyl-carrier protein] reductase I: AWL63_03640, AWL63_23015.
10) Pimeloyl-[acyl-carrier protein] methyl ester <=> Pimeloyl-[acyl-carrier protein]. Reaction R09725. No gene is listed for this step.

[PreQ1 biosynthesis, GTP => 7-Aminomethyl-7-deazaguanine (module M00988, partly present)]
1) GTP <=> Formamidopyrimidine nucleoside triphosphate. Reaction R00428 (AWL63_16845), as in step 1 of module M00126.
2) Formamidopyrimidine nucleoside triphosphate <=> 2,5-Diaminopyrimidine nucleoside triphosphate. Reaction R05046 (AWL63_16845), as in step 2 of module M00126.
3) 2,5-Diaminopyrimidine nucleoside triphosphate <=> 2,5-Diamino-6-(5'-triphosphoryl-3',4'-trihydroxy-2'-oxopentyl)-amino-4-oxopyrimidine. Reaction R05048 (AWL63_16845), as in step 3 of module M00126.
4) 2,5-Diamino-6-(5'-triphosphoryl-3',4'-trihydroxy-2'-oxopentyl)-amino-4-oxopyrimidine <=> 7,8-Dihydroneopterin 3'-triphosphate. Reaction R04639 (AWL63_16845), as in step 4 of module M00126.
5) 7,8-Dihydroneopterin 3'-triphosphate <=> 6-Carboxy-5,6,7,8-tetrahydropterin. Reaction R09959. No gene is listed for this step.
6) 6-Carboxy-5,6,7,8-tetrahydropterin <=> 7-Carboxy-7-carbaguanine. 6-Carboxy-5,6,7,8-tetrahydropterin <=> 7-Carboxy-7-carbaguanine + Ammonia (R10002, EC 4.3.99.3). Catalysed by 7-carboxy-7-deazaguanine synthase: AWL63_08480.
7) 7-Carboxy-7-carbaguanine <=> 7-Cyano-7-carbaguanine. 2 ATP + Ammonia + 7-Carboxy-7-carbaguanine <=> 2 AMP + 2 Diphosphate + 7-Cyano-7-carbaguanine (R09978, EC 6.3.4.20). Catalysed by 7-cyano-7-deazaguanine synthase: AWL63_08485.
8) 7-Cyano-7-carbaguanine <=> 7-Aminomethyl-7-carbaguanine. 7-Aminomethyl-7-carbaguanine + 2 NADP+ <=> 7-Cyano-7-carbaguanine + 2 NADPH + 2 H+ (R07605, EC 1.7.1.13). Catalysed by 7-cyano-7-deazaguanine reductase: AWL63_09275.

[De novo pyrimidine biosynthesis, glutamine (+ PRPP) => UMP (module M00051, partly present)]
1) L-Glutamine <=> Carbamoyl phosphate. 2 ATP + L-Glutamine + HCO3- + H2O <=> 2 ADP + Orthophosphate + L-Glutamate + Carbamoyl phosphate (R00575, EC 6.3.5.5). Catalysed by carbamoyl-phosphate synthase large subunit: AWL63_17400; carbamoyl-phosphate synthase small subunit: AWL63_17410.
